One subsystem of reconstructor (mishakula-group/BioEMMA_article), a genome-scale metabolic model of an organism or community that the file does not name: 24 reactions and 32 genes.
The model file names no subsystems; reactions are grouped by the subsystem or pathway that their identifiers have in BiGG, VMH, KEGG or MetaCyc, so a group may be only a fragment of its pathway.

- N-Acetylmuramate + Protein N-pros-phosphohistidine ⇌ 2-acetamido-3-O-[(1R)-1-carboxylatoethyl]-2-deoxy-6-O-phosphonato-beta-D-glucopyranose + Protein histidine in the cytosol. Protein-N(pai)-phosphohistidine:sugar N(pai)-phosphotransferase (EC 2.7.1.69), encoded by eco:b2417 or eco:b2429 or emx:FKV68_23350.
- N-Acetyl-beta-D-glucosamine + Protein N-pros-phosphohistidine ⇌ N-Acetyl-D-glucosamine 6-phosphate + Protein histidine in the cytosol. Protein-N(pai)-phosphohistidine:sugar N(pai)-phosphotransferase (EC 2.7.1.69), encoded by eco:b0679.
- N-Acetyl-D-glucosamine 6-phosphate + H2O ⇌ D-Glucosamine phosphate + Acetate in the cytosol. N-Acetyl-D-glucosamine-6-phosphate amidohydrolase (EC 3.5.1.25), encoded by eco:b0677 or asv:WG31_00240.
- H2O + D-Glucosamine phosphate ⇌ NH3 + 6-O-phosphonato-beta-D-fructofuranose in the cytosol. D-Glucosamine-6-Phosphate Aminohydrolase (Ketol Isomerizing) (EC 3.5.99.6), encoded by bag:Bcoa_0838 or eco:b0678.
- D-Glucosamine phosphate ⇌ D-Glucosamine1-phosphate in the cytosol. Phosphoglucosamine Mutase (EC 5.4.2.10), encoded by eco:b3176.
- D-Glucosamine1-phosphate + Acetyl-CoA → CoA + H+ + N-Acetyl-D-glucosamine1-phosphate in the cytosol. Glucosamine-1-Phosphate N-Acetyltransferase (EC 2.3.1.157), encoded by doa:AXF15_02050 or eco:b3730.
- N-Acetyl-D-glucosamine1-phosphate + UTP ⇌ PPi + UDP-N-acetylglucosamine in the cytosol. Udp-N-Acetylglucosamine Diphosphorylase (EC 2.7.7.23), encoded by doa:AXF15_02050 or eco:b3730.
- UDP-N-acetylglucosamine + Phosphoenolpyruvate → UDP-N-acetylglucosamine enolpyruvate + Phosphate in the cytosol. Phosphoenolpyruvate:Udp-N-Acetyl-D-Glucosamine 1-Carboxyvinyl-Transferase (EC 2.5.1.7), encoded by mpli:E1742_16830 or eco:b3189.
- NADP + UDP-MurNAc ⇌ NADPH + H+ + UDP-N-acetylglucosamine enolpyruvate in the cytosol. UDP-N-acetylmuramate:NADP+ oxidoreductase (EC 1.1.1.158, 1.3.1.98), encoded by eco:b3972.
- NAD + UDP-MurNAc ⇌ NADH + H+ + UDP-N-acetylglucosamine enolpyruvate in the cytosol. UDP-N-acetylmuramate:NADP+ oxidoreductase (EC 1.1.1.158, 1.3.1.98), encoded by eco:b3972.
- UDP-N-acetylglucosamine ⇌ UDP-N-acetyl-D-mannosamine in the cytosol. UDP-N-acetyl-D-glucosamine 2-epimerase (EC 5.1.3.14), encoded by eco:b3786.
- UDP-N-acetyl-D-mannosamine + H2O + 2 NAD ⇌ UDP-N-acetyl-D-mannosaminouronate + 2 NADH + 3 H+ in the cytosol. UDP-N-acetyl-D-mannosamine:NAD+ 1-oxidoreductase (EC 1.1.1.-, 1.1.1.336), encoded by eco:b3787.
- ATP + N-Acetyl-beta-D-glucosamine ⇌ ADP + H+ + N-Acetyl-D-glucosamine 6-phosphate in the cytosol. Atp:N-Acetyl-D-Glucosamine 6-Phosphotransferase (EC 2.7.1.59), encoded by eco:b1119.
- N-Acetyl-D-glucosamine 6-phosphate ⇌ N-Acetylmannosamine 6-phosphate in the cytosol. N-Acetyl-D-glucosamine 6-phosphate 2-epimerase (EC 5.1.3.9), encoded by eco:b3223.
- N-Acetyl-D-mannosamine + ATP ⇌ N-Acetylmannosamine 6-phosphate + ADP + H+ in the cytosol. ATP:N-acyl-D-mannosamine 6-phosphotransferase (EC 2.7.1.60), encoded by eco:b3222.
- H2O + 2-acetamido-3-O-[(1R)-1-carboxylatoethyl]-2-deoxy-6-O-phosphonato-beta-D-glucopyranose ⇌ D-Lactate + N-Acetyl-D-glucosamine 6-phosphate in the cytosol. N-Acetylmuramate 6-Phosphate Hydro-Lyase (N-Acetyl-D-Glucosamine 6-Phosphate Forming) (EC 4.2.1.126), encoded by eco:b2428.
- CDP-4-dehydro-3,6-dideoxy-D-glucose + H2O + NAD ⇌ CDP-4-dehydro-6-deoxy-D-glucose + NADH + H+ in the cytosol. CDP-4-dehydro-3,6-dideoxy-D-glucose:NAD+ 3-oxydoreductase (EC 1.17.1.1), encoded by ype:YPO3116.
- H2O + NADP + CDP-4-dehydro-3,6-dideoxy-D-glucose ⇌ NADPH + H+ + CDP-4-dehydro-6-deoxy-D-glucose in the cytosol. CDP-4-dehydro-3,6-dideoxy-D-glucose:NADP+ 3-oxydoreductase (EC 1.17.1.1), encoded by ype:YPO3116.
- Chitobiose + H2O ⇌ 2 N-Acetyl-beta-D-glucosamine in the cytosol. chitobiose N-acetylglucosaminohydrolase (EC 3.2.1.52), encoded by abra:BN85314460 or eco:b1107 or gdj:Gdia_1396 or cprv:CYPRO_2013 or aaxa:NCTC10138_00181 or pth:PTH_2281.
- 5-acetamido-3,5-dideoxy-D-glycero-beta-D-galacto-non-2-ulopyranosonate ⇌ Pyruvate + N-Acetyl-D-mannosamine in the cytosol. N-Acetylneuraminate pyruvate-lyase (N-acetyl-D-mannosamine-forming) (EC 4.1.3.3), encoded by eco:b3225.
- NAD + UDPglucuronate → NADH + CO2 + UDP-L-Ara4O in the cytosol. rxn07473 (EC 1.1.1.305), encoded by eco:b2255.
- UDP-L-Ara4O + L-Glutamate ⇌ UDP-L-Ara4N + 2-Oxoglutarate in the cytosol. rxn07474 (EC 2.6.1.87, 2.6.1.92), encoded by eco:b2253 or drs:DEHRE_13200.
- 10-Formyltetrahydrofolate + UDP-L-Ara4N ⇌ H+ + Tetrahydrofolate + UDP-L-Ara4FN in the cytosol. rxn07475 (EC 2.1.2.13), encoded by eco:b2255.
- Undecaprenylphosphate + UDP-L-Ara4FN + H+ ⇌ Undecaprenyl phosphate alpha-L-Ara4FN + UDP in the cytosol. Udp-4-Deoxy-4-Formamido-L-Arabinose:Undecaprenyl-Phosphate 4-Deoxy-4-Formamido-L-Arabinosyltransferase (EC 2.4.2.-, 2.7.8.30), encoded by eco:b2254.

Genes: eco:b2417, eco:b2429, emx:FKV68_23350, eco:b0677, asv:WG31_00240, eco:b2253, drs:DEHRE_13200, eco:b2254, eco:b3222, eco:b1119, mpli:E1742_16830, eco:b3189, ype:YPO3116, abra:BN85314460, eco:b1107, gdj:Gdia_1396, cprv:CYPRO_2013, aaxa:NCTC10138_00181, pth:PTH_2281, eco:b3225, bag:Bcoa_0838, eco:b0678, doa:AXF15_02050, eco:b3730, eco:b2255, eco:b3787, eco:b0679, eco:b3786, eco:b3176, eco:b3223, eco:b2428, eco:b3972

Subsystem: Amino sugar and nucleotide sugar metabolism